BiGGr 37762_6: Threonine and Lysine Metabolism
Organism: Escherichia coli B (genome 37762.6)
19 reactions and 25 genes.
The model file names no subsystems; reactions are grouped by the subsystem or pathway that their identifiers have in BiGG, VMH, KEGG or MetaCyc, so a group may be only a fragment of its pathway.

reaction | equation | compartment | EC | gene rule | PMID
succinyl-diaminopimelate desuccinylase | H2O + N-(3-carboxylatopropionyl)-LL-2,6-diaminopimelate(2-) → (2S,6S)-2,6-diaminopimelic acid dizwitterion + succinate(2-) | cytosol | 3.5.1.18 | KJKPBCMM_03187 | -
diaminopimelate epimerase | (2S,6S)-2,6-diaminopimelic acid dizwitterion ⇌ meso-2,6-diaminopimelic acid dizwitterion | cytosol | 5.1.1.7 | KJKPBCMM_00108 | -
diaminopimelate decarboxylase | meso-2,6-diaminopimelic acid dizwitterion + hydron → CO2 + L-lysinium(1+) | cytosol | 4.1.1.20 | KJKPBCMM_03532 | -
lysine 2,3-aminomutase | L-lysinium(1+) ⇌ (3S)-3,6-diammoniohexanoate | cytosol | 5.4.3.2 | KJKPBCMM_00473 | -
lysine decarboxylase | hydron + L-lysinium(1+) → cadaverine(2+) + CO2 | cytosol | 4.1.1.18 | KJKPBCMM_00908 or KJKPBCMM_00458 | -
homoserine kinase | ATP(4-) + L-homoserine → ADP(3-) + hydron + O-phosphonato-L-homoserine(2-) | cytosol | 2.7.1.39 | KJKPBCMM_00644 | -
aspartate kinase | L-aspartate(1-) + ATP(4-) ⇌ 4-phosphonato-L-aspartic acid(2-) + ADP(3-) | cytosol | 2.7.2.4 | KJKPBCMM_00645 or KJKPBCMM_00258 or KJKPBCMM_00342 | -
aspartate-semialdehyde dehydrogenase | L-aspartic acid 4-semialdehyde + NADP(3-) + phosphate ⇌ 4-phosphonato-L-aspartic acid(2-) + hydron + NADPH(4-) | cytosol | 1.2.1.11 | KJKPBCMM_04114 | -
dihydrodipicolinate reductase (NADPH) | (S)-2,3-dihydrodipicolinate(2-) + hydron + NADPH(4-) → NADP(3-) + (S)-2,3,4,5-tetrahydrodipicolinate(2-) | cytosol | 1.3.1.26 | KJKPBCMM_00754 | -
homoserine dehydrogenase (NADPH) | L-homoserine + NADP(3-) ⇌ L-aspartic acid 4-semialdehyde + hydron + NADPH(4-) | cytosol | 1.1.1.3 | KJKPBCMM_00258 or KJKPBCMM_00645 | -
dihydrodipicolinate synthase | L-aspartic acid 4-semialdehyde + pyruvate → (S)-2,3-dihydrodipicolinate(2-) + 2 H2O + hydron | cytosol | - | KJKPBCMM_03195 | -
L-allo-threonine dehydrogenase | L-allothreonine zwitterion + NADP(3-) ⇌ L-2-amino-3-oxobutanoic acid + hydron + NADPH(4-) | cytosol | 1.1.1.381 | KJKPBCMM_02341 | -
L-2-amino-3-oxobutanoate decarboxylation (spontaneous) | L-2-amino-3-oxobutanoic acid + hydron → ammonioacetone + CO2 | cytosol | 1.1.1.381 | none (spontaneous) | -
aminopropanol dehydrogenase reversible | ammonioacetone + hydron + NADH(2-) ⇌ (2R)-2-hydroxypropylammonium + NAD(1-) | cytosol | 1.1.1.75, 2.3.1.37 | KJKPBCMM_00263 | -
tetrahydrodipicolinate succinylase | H2O + succinyl-CoA(5-) + (S)-2,3,4,5-tetrahydrodipicolinate(2-) → coenzyme A(4-) + L-2-succinylamino-6-oxoheptanedioate(3-) | cytosol | 2.3.1.117 | KJKPBCMM_00887 | -
succinyldiaminopimelate transaminase | 2-oxoglutarate(2-) + N-(3-carboxylatopropionyl)-LL-2,6-diaminopimelate(2-) ⇌ L-glutamate(1-) + L-2-succinylamino-6-oxoheptanedioate(3-) | cytosol | 2.6.1.17 | KJKPBCMM_04037 or KJKPBCMM_02120 or KJKPBCMM_02546 or KJKPBCMM_03352 or KJKPBCMM_01741 | -
phospho-L-threonine phosphatase (periplasmic) | H2O + O-phosphonato-L-threonine(2-) → phosphate + L-threonine zwitterion | periplasm | 3.1.3 | KJKPBCMM_00377 or KJKPBCMM_01066 | -
L-allo-Threonine Aldolase | L-allothreonine zwitterion → acetaldehyde + glycine | cytosol | - | KJKPBCMM_03272 or KJKPBCMM_01705 | -
Threonine aldolase | L-threonine zwitterion → acetaldehyde + glycine | cytosol | 4.1.2.48, 4.1.2.5 | KJKPBCMM_03272 or KJKPBCMM_01705 | -

Genes: KJKPBCMM_00473, KJKPBCMM_03187, KJKPBCMM_00108, KJKPBCMM_00754, KJKPBCMM_00644, KJKPBCMM_04037, KJKPBCMM_02120, KJKPBCMM_02546, KJKPBCMM_03352, KJKPBCMM_01741, KJKPBCMM_03195, KJKPBCMM_00645, KJKPBCMM_00258, KJKPBCMM_00342, KJKPBCMM_04114, KJKPBCMM_03532, KJKPBCMM_00377, KJKPBCMM_01066, KJKPBCMM_00908, KJKPBCMM_00458, KJKPBCMM_00887, KJKPBCMM_03272, KJKPBCMM_01705, KJKPBCMM_02341, KJKPBCMM_00263